Microbial metabolism in diverse environments - Pseudomonas putida F1 (part 2 of 3)
KEGG pathway ppf01120
Organism: Pseudomonas putida F1 (Prokaryotes > Bacteria > other Gammaproteobacteria > Pseudomonas)
Derived from the reference map by orthology, which does not show that the pathway is active here.

## Formaldehyde assimilation, serine pathway (module M00346, partly present)
(6) Phosphoenolpyruvate <=> Oxaloacetate. Reaction R00345 (Pput_4217), as in step 3 of module M00173.
(7) Oxaloacetate <=> (S)-Malate. Reaction R00342 (Pput_0687), as in step 8 of module M00982.
(8) (S)-Malate <=> L-Malyl-CoA. Reaction R01256. No gene is listed for this step.
(9) L-Malyl-CoA <=> Glyoxylate. Reaction R00473. No gene is listed for this step.
(10) Glyoxylate <=> Glycine. Reaction R00588. No gene is listed for this step.

## Ectoine biosynthesis, aspartate => ectoine (module M00033, partly present)
(1) L-Aspartate <=> 4-Phospho-L-aspartate. ATP + L-Aspartate <=> ADP + 4-Phospho-L-aspartate (R00480, EC 2.7.2.4). Catalysed by aspartate kinase: Pput_1442.
(2) 4-Phospho-L-aspartate <=> L-Aspartate 4-semialdehyde. L-Aspartate 4-semialdehyde + Orthophosphate + NADP+ <=> 4-Phospho-L-aspartate + NADPH + H+ (R02291, EC 1.2.1.11). Catalysed by aspartate-semialdehyde dehydrogenase: Pput_3770.
(3) L-Aspartate 4-semialdehyde <=> L-2,4-Diaminobutanoate. L-Glutamate + L-Aspartate 4-semialdehyde <=> 2-Oxoglutarate + L-2,4-Diaminobutanoate (R06977, EC 2.6.1.76). Catalysed by diaminobutyrate-2-oxoglutarate transaminase: Pput_1640.
(4) L-2,4-Diaminobutanoate <=> N(gamma)-Acetyldiaminobutyrate. Reaction R06978. No gene is listed for this step.
(5) N(gamma)-Acetyldiaminobutyrate <=> Ectoine. Reaction R06979. No gene is listed for this step.

## Dimethylsulfoniopropionate (DMSP) degradation, demethylation pathway, DMSP => methanethiol (module M00990, partly present)
(1) S,S-Dimethyl-beta-propiothetin <=> 3-(Methylthio)propanoate. Reaction R10333. No gene is listed for this step.
(2) 3-(Methylthio)propanoate <=> 3-(Methylthio)propanoyl-CoA. ATP + 3-(Methylthio)propanoate + CoA <=> AMP + Diphosphate + 3-(Methylthio)propanoyl-CoA (R10820, EC 6.2.1.44). Catalysed by 3-(methylthio)propionyl---CoA ligase: Pput_2221.
(3) 3-(Methylthio)propanoyl-CoA <=> 3-(Methylthio)acryloyl-CoA. 3-(Methylthio)propanoyl-CoA + Acceptor <=> 3-(Methylthio)acryloyl-CoA + Reduced acceptor (R11130, EC 1.3.99.41). Catalysed by 3-(methylsulfanyl)propanoyl-CoA dehydrogenase: Pput_0394, Pput_0396, Pput_2220, Pput_2665, Pput_3693.
(4) 3-(Methylthio)acryloyl-CoA <=> Methanethiol + Acetaldehyde. Reaction R10936. No gene is listed for this step.

## Further reactions
  Acetyl-CoA <=> Malonyl-CoA. ATP + Acetyl-CoA + HCO3- <=> ADP + Orthophosphate + Malonyl-CoA (R00742, EC 6.4.1.2). Catalysed by acetyl-CoA carboxylase, biotin carboxylase subunit: Pput_0597; acetyl-CoA carboxylase carboxyl transferase subunit alpha: Pput_4170; acetyl-CoA carboxylase carboxyl transferase subunit beta: Pput_3765; acetyl-CoA carboxylase biotin carboxyl carrier protein: Pput_0598.
  3-Hydroxypropionyl-CoA <=> Propenoyl-CoA. 3-Hydroxypropionyl-CoA <=> Propenoyl-CoA + H2O (R03045, EC 4.2.1.17). Catalysed by enoyl-CoA hydratase: Pput_2475, Pput_3521; 3-hydroxyacyl-CoA dehydrogenase / enoyl-CoA hydratase / 3-hydroxybutyryl-CoA epimerase / enoyl-CoA isomerase: Pput_3606.
  2-Hydroxy-2,4-pentadienoate <=> 4-Hydroxy-2-oxopentanoate. 2-Hydroxy-2,4-pentadienoate + H2O <=> 4-Hydroxy-2-oxopentanoate (R02601, EC 4.2.1.80). Catalysed by 2-keto-4-pentenoate hydratase: Pput_2159, Pput_2875, Pput_2890.
  4-Hydroxy-2-oxopentanoate <=> Pyruvate + Acetaldehyde. Acetaldehyde + Pyruvate <=> 4-Hydroxy-2-oxopentanoate (R00750, EC 4.1.3.39). Catalysed by 4-hydroxy 2-oxovalerate aldolase: Pput_2873, Pput_2888.
  Acetaldehyde <=> Acetyl-CoA. Acetaldehyde + CoA + NAD+ <=> Acetyl-CoA + NADH + H+ (R00228, EC 1.2.1.10). Catalysed by acetaldehyde dehydrogenase: Pput_2874, Pput_2889.
  (R)-3-Hydroxybutanoyl-CoA <=> Crotonoyl-CoA. (R)-3-Hydroxybutanoyl-CoA <=> Crotonoyl-CoA + H2O (R03027, EC 4.2.1.55). Catalysed by 3-hydroxybutyryl-CoA dehydratase: Pput_1337.
  Oxaloacetate + Acetyl-CoA <=> Citrate. Citrate + CoA <=> Acetyl-CoA + H2O + Oxaloacetate (R00351, EC 2.3.3.1, 2.3.3.5). Catalysed by citrate synthase: Pput_1660; 2-methylcitrate synthase: Pput_3435.
  Isocitrate <=> Oxalosuccinate. Isocitrate + NADP+ <=> Oxalosuccinate + NADPH + H+ (R01899, EC 1.1.1.42). Catalysed by isocitrate dehydrogenase: Pput_1821, Pput_1822.
  Oxalosuccinate <=> 2-Oxoglutarate. Oxalosuccinate <=> 2-Oxoglutarate + CO2 (R00268, EC 1.1.1.42). Catalysed by isocitrate dehydrogenase: Pput_1821, Pput_1822.
  2-Oxoglutarate <=> L-Glutamate. L-Glutamate + NADP+ + H2O <=> 2-Oxoglutarate + Ammonia + NADPH + H+ (R00248, EC 1.4.1.13, 1.4.1.4). Catalysed by glutamate dehydrogenase (NADP+): Pput_0706; glutamate synthase (NADPH) large chain: Pput_4949; glutamate synthase (NADPH) small chain: Pput_4948.
  trans-Cinnamate <=> cis-3-(3-Carboxyethenyl)-3,5-cyclohexadiene-1,2-diol. trans-Cinnamate + Oxygen + NADH + H+ <=> cis-3-(3-Carboxyethenyl)-3,5-cyclohexadiene-1,2-diol + NAD+ (R06783, EC 1.14.12.19). Catalysed by 3-phenylpropionate/trans-cinnamate dioxygenase ferredoxin component: Pput_2672.
  Acetyl phosphate <=> Acetyl-CoA. Acetyl-CoA + Orthophosphate <=> CoA + Acetyl phosphate (R00230, EC 2.3.1.8). Catalysed by phosphate acetyltransferase: Pput_0799.
  Acetate <=> Acetyl-CoA. ATP + Acetate + CoA <=> AMP + Diphosphate + Acetyl-CoA (R00235, EC 6.2.1.1). Catalysed by acetyl-CoA synthetase: Pput_1428, Pput_3525, Pput_4567.
  10-Formyltetrahydrofolate <=> 5,10-Methenyltetrahydrofolate. 5,10-Methenyltetrahydrofolate + H2O <=> 10-Formyltetrahydrofolate + H+ (R01655, EC 3.5.4.9). Catalysed by methylenetetrahydrofolate dehydrogenase (NADP+) / methenyltetrahydrofolate cyclohydrolase: Pput_3472.
  5,10-Methenyltetrahydrofolate <=> 5,10-Methylenetetrahydrofolate. 5,10-Methylenetetrahydrofolate + NADP+ <=> 5,10-Methenyltetrahydrofolate + NADPH (R01220, EC 1.5.1.5). Catalysed by methylenetetrahydrofolate dehydrogenase (NADP+) / methenyltetrahydrofolate cyclohydrolase: Pput_3472.
  5,10-Methylenetetrahydrofolate <=> 5-Methyltetrahydrofolate. 5-Methyltetrahydrofolate + NAD+ <=> 5,10-Methylenetetrahydrofolate + NADH + H+ (R07168, EC 1.5.1.54). Catalysed by methylenetetrahydrofolate reductase (NADH): Pput_4500, Pput_4850.
  5-Aminopentanal <=> 5-Aminopentanoate. 5-Aminopentanal + NAD+ + H2O <=> 5-Aminopentanoate + NADH + H+ (R12215, EC 1.2.1.19). Catalysed by aminobutyraldehyde dehydrogenase: Pput_4240.
  (2R)-3-Sulfolactate <=> 3-Sulfopyruvate. (2R)-3-Sulfolactate + NAD+ <=> 3-Sulfopyruvate + NADH + H+ (R07136, EC 1.1.1.37). Catalysed by malate dehydrogenase: Pput_0687.
  3-Oxopropanoate <=> Acetyl-CoA. 3-Oxopropanoate + CoA + NAD+ <=> Acetyl-CoA + CO2 + NADH + H+ (R00705, EC 1.2.1.18, 1.2.1.27). Catalysed by malonate-semialdehyde dehydrogenase (acetylating) / methylmalonate-semialdehyde dehydrogenase: Pput_0637, Pput_4531.
  3-Oxopropanoate <=> Acetyl-CoA. 3-Oxopropanoate + CoA + NADP+ <=> Acetyl-CoA + CO2 + NADPH + H+ (R00706, EC 1.2.1.18). Catalysed by malonate-semialdehyde dehydrogenase (acetylating) / methylmalonate-semialdehyde dehydrogenase: Pput_0637, Pput_4531.
  Oxaloacetate <=> Phosphoenolpyruvate. ATP + Oxaloacetate <=> ADP + Phosphoenolpyruvate + CO2 (R00341, EC 4.1.1.49). Catalysed by phosphoenolpyruvate carboxykinase (ATP): Pput_0268.
  (S)-Malate <=> Pyruvate + CO2. (S)-Malate + NADP+ <=> Pyruvate + CO2 + NADPH + H+ (R00216, EC 1.1.1.40). Catalysed by malate dehydrogenase (oxaloacetate-decarboxylating)(NADP+): Pput_4958.
  Nitrite <=> Ammonia. Ammonia + 3 NAD+ + 2 H2O <=> Nitrite + 3 NADH + 3 H+ (R00787, EC 1.7.1.15). Catalysed by nitrite reductase (NADH) large subunit: Pput_4015; nitrite reductase (NADH) small subunit: Pput_4014.
  Thiosulfate <=> Tetrathionate. 2 Thiosulfate + 2 Ferricytochrome c <=> Tetrathionate + 2 Ferrocytochrome c (R00029, EC 1.8.2.2). Catalysed by thiosulfate dehydrogenase: Pput_1948.
  Thiosulfate <=> Sulfate. Thiosulfate + 5 H2O + 8 Ferricytochrome c <=> 2 Sulfate + 8 Ferrocytochrome c + 10 H+ (R10151). Catalysed by sulfur-oxidizing protein SoxY: Pput_3086.
  Acetaldehyde <=> Acetate. Acetaldehyde + NAD+ + H2O <=> Acetate + NADH + H+ (R00710, EC 1.2.1.3). Catalysed by aldehyde dehydrogenase (NAD+): Pput_2043.
  Acetate <=> Acetyl-CoA. ATP + Acetate + CoA <=> ADP + Acetyl-CoA + Orthophosphate (R00229, EC 6.2.1.13). Catalysed by acetate---CoA ligase (ADP-forming): Pput_2039.
  Acetaldehyde <=> Acetate. Acetaldehyde + NADP+ + H2O <=> Acetate + NADPH + H+ (R00711, EC 1.2.1.-). Catalysed by aldehyde dehydrogenase: Pput_0584, Pput_3083.
  Glycolate <=> Glyoxylate. Glycolate + NADP+ <=> Glyoxylate + NADPH + H+ (R00465, EC 1.1.1.79). Catalysed by glyoxylate/hydroxypyruvate/2-ketogluconate reductase: Pput_4462.
  Glycolate <=> Glyoxylate. Glycolate + Oxygen <=> Glyoxylate + Hydrogen peroxide (R00475, EC 1.1.3.15). Catalysed by glycolate dehydrogenase FAD-linked subunit: Pput_2018; glycolate dehydrogenase FAD-binding subunit: Pput_2017; glycolate dehydrogenase iron-sulfur subunit: Pput_2016.
  Glycolate <=> Glyoxylate. Glycolate + Acceptor <=> Glyoxylate + Reduced acceptor (R00476, EC 1.1.99.14). Catalysed by glycolate dehydrogenase FAD-linked subunit: Pput_2018; glycolate dehydrogenase FAD-binding subunit: Pput_2017; glycolate dehydrogenase iron-sulfur subunit: Pput_2016.
  Glycolate <=> Glyoxylate. Glycolate + NAD+ <=> Glyoxylate + NADH + H+ (R00717, EC 1.1.1.29). Catalysed by glycerate dehydrogenase: Pput_0790.
  Succinate <=> Succinyl-CoA. Succinyl-CoA + Acetate <=> Acetyl-CoA + Succinate (R10343, EC 2.8.3.18). Catalysed by succinyl-CoA:acetate CoA-transferase: Pput_0172.
  Fumarate + Acetoacetate <=> 4-Fumarylacetoacetate. Acetoacetate + Fumarate <=> 4-Fumarylacetoacetate + H2O (R01364, EC 3.7.1.2). Catalysed by fumarylacetoacetase: Pput_4480.
  (S)-Malate <=> Glyoxylate. (S)-Malate + CoA <=> Acetyl-CoA + H2O + Glyoxylate (R00472, EC 2.3.3.9). Catalysed by malate synthase: Pput_0382.
  Pyruvate <=> Phosphoenolpyruvate. ATP + Pyruvate <=> ADP + Phosphoenolpyruvate (R00200, EC 2.7.1.40). Catalysed by pyruvate kinase: Pput_1568, Pput_1849, Pput_4362.
  Phosphonoacetaldehyde <=> Acetaldehyde. Phosphonoacetaldehyde + H2O <=> Acetaldehyde + Orthophosphate (R00747, EC 3.11.1.1). Catalysed by phosphonoacetaldehyde hydrolase: Pput_3530.
  Pyruvate <=> Acetyl-CoA. Pyruvate + CoA + NAD+ <=> Acetyl-CoA + CO2 + NADH + H+ (R00209, EC 1.2.1.104). Catalysed by pyruvate dehydrogenase E1 component: Pput_0364; dihydrolipoyl dehydrogenase: Pput_1450, Pput_1667, Pput_5274; pyruvate dehydrogenase E2 component (dihydrolipoyllysine-residue acetyltransferase): Pput_0363, Pput_0592.
  Succinate semialdehyde <=> Succinate. Succinate semialdehyde + NAD+ + H2O <=> Succinate + NADH + H+ (R00713, EC 1.2.1.16, 1.2.1.24). Catalysed by succinate-semialdehyde dehydrogenase / glutarate-semialdehyde dehydrogenase: Pput_0228; succinate-semialdehyde dehydrogenase: Pput_2563.
  Succinate semialdehyde <=> Succinate. Succinate semialdehyde + NADP+ + H2O <=> Succinate + NADPH + H+ (R00714, EC 1.2.1.16, 1.2.1.79). Catalysed by succinate-semialdehyde dehydrogenase / glutarate-semialdehyde dehydrogenase: Pput_0228; succinate-semialdehyde dehydrogenase: Pput_2563.
  (S)-3-Hydroxybutanoyl-CoA <=> Acetoacetyl-CoA. (S)-3-Hydroxybutanoyl-CoA + NADP+ <=> Acetoacetyl-CoA + NADPH + H+ (R01976, EC 1.1.1.157). Catalysed by 3-hydroxybutyryl-CoA dehydrogenase: Pput_2008, Pput_2477.
  2-Hydroxymuconate semialdehyde <=> 3-Carboxy-2-hydroxymuconate semialdehyde. 2-Hydroxymuconate semialdehyde + CO2 <=> 3-Carboxy-2-hydroxymuconate semialdehyde (R02763, EC 4.1.1.-). Catalysed by HCOMODA/2-hydroxy-3-carboxy-muconic semialdehyde decarboxylase: Pput_2893.
  2-Hydroxy-2,4-pentadienoate <=> 2-Hydroxy-6-keto-2,4-heptadienoate. 2-Hydroxy-2,4-pentadienoate + Acetate <=> 2-Hydroxy-6-keto-2,4-heptadienoate + H2O (R05138, EC 3.7.1.25). Catalysed by 2-hydroxy-6-oxohepta-2,4-dienoate hydrolase: Pput_2882.
  4-Methylcatechol <=> 3-Methyl-cis,cis-hexadienedioate. 4-Methylcatechol + Oxygen <=> 3-Methyl-cis,cis-hexadienedioate (R05299, EC 1.13.11.1). Catalysed by catechol 1,2-dioxygenase: Pput_2055, Pput_2549.
  3-Methyl-cis,cis-hexadienedioate <=> 3-Methylmuconolactone (R09229, EC 5.5.1.1). Catalysed by muconate cycloisomerase: Pput_2053.
  L-Glutamate <=> L-Glutamine. 2 L-Glutamate + NADP+ <=> L-Glutamine + 2-Oxoglutarate + NADPH + H+ (R00114, EC 1.4.1.13). Catalysed by glutamate synthase (NADPH) large chain: Pput_4949; glutamate synthase (NADPH) small chain: Pput_4948.
  L-Glutamate <=> 2-Oxoglutarate. L-Glutamate + NAD+ + H2O <=> 2-Oxoglutarate + Ammonia + NADH + H+ (R00243, EC 1.4.1.2). Catalysed by glutamate dehydrogenase: Pput_3660.
  2-Oxoglutarate <=> Succinyl-CoA. 2-Oxoglutarate + CoA + NAD+ <=> Succinyl-CoA + CO2 + NADH + H+ (R08549, EC 1.2.1.105). Catalysed by 2-oxoglutarate dehydrogenase E1 component: Pput_1665; dihydrolipoyl dehydrogenase: Pput_1450, Pput_1667, Pput_5274; 2-oxoglutarate dehydrogenase E2 component (dihydrolipoamide succinyltransferase): Pput_1666.
  4-Aminobutanoate <=> Succinate semialdehyde. 4-Aminobutanoate + 2-Oxoglutarate <=> Succinate semialdehyde + L-Glutamate (R01648, EC 2.6.1.19). Catalysed by 5-aminovalerate/4-aminobutyrate aminotransferase: Pput_0229.
  L-Glutamate <=> L-Glutamyl-tRNA(Glu). tRNA(Glu) + L-Glutamate + ATP <=> L-Glutamyl-tRNA(Glu) + Diphosphate + AMP (R05578, EC 6.1.1.17). Catalysed by glutamyl-tRNA synthetase: Pput_3783.
  L-Glutamyl-tRNA(Glu) <=> (S)-4-Amino-5-oxopentanoate. L-Glutamyl-tRNA(Glu) + NADPH + H+ <=> (S)-4-Amino-5-oxopentanoate + tRNA(Glu) + NADP+ (R04109, EC 1.2.1.70). Catalysed by glutamyl-tRNA reductase: Pput_0760.
  (S)-4-Amino-5-oxopentanoate <=> 5-Aminolevulinate. 5-Aminolevulinate <=> (S)-4-Amino-5-oxopentanoate (R02272, EC 5.4.3.8). Catalysed by glutamate-1-semialdehyde 2,1-aminomutase: Pput_4660.
  5-Aminolevulinate <=> Porphobilinogen. 2 5-Aminolevulinate <=> Porphobilinogen + 2 H2O (R00036, EC 4.2.1.24). Catalysed by porphobilinogen synthase: Pput_2778.
  Porphobilinogen <=> Hydroxymethylbilane. 4 Porphobilinogen + H2O <=> Hydroxymethylbilane + 4 Ammonia (R00084, EC 2.5.1.61). Catalysed by hydroxymethylbilane synthase: Pput_0208.
  Hydroxymethylbilane <=> Uroporphyrinogen III. Hydroxymethylbilane <=> Uroporphyrinogen III + H2O (R03165, EC 4.2.1.75). Catalysed by uroporphyrinogen-III synthase: Pput_0209.
  Uroporphyrinogen III <=> Precorrin 2. 2 S-Adenosyl-L-methionine + Uroporphyrinogen III <=> 2 S-Adenosyl-L-homocysteine + Precorrin 2 (R03194, EC 2.1.1.107). Catalysed by uroporphyrin-III C-methyltransferase / precorrin-2 dehydrogenase / sirohydrochlorin ferrochelatase: Pput_1834; uroporphyrin-III C-methyltransferase: Pput_3650; uroporphyrin-III C-methyltransferase: Pput_0210.
  Precorrin 2 <=> Sirohydrochlorin. Precorrin 2 + NAD+ <=> Sirohydrochlorin + NADH + H+ (R03947, EC 1.3.1.76). Catalysed by uroporphyrin-III C-methyltransferase / precorrin-2 dehydrogenase / sirohydrochlorin ferrochelatase: Pput_1834.
  Isocitrate <=> Glyoxylate. Isocitrate <=> Succinate + Glyoxylate (R00479, EC 4.1.3.1). Catalysed by isocitrate/methylisocitrate lyase: Pput_1748.
  3-Phospho-D-glycerate <=> 3-Phosphonooxypyruvate. 3-Phospho-D-glycerate + NAD+ <=> 3-Phosphonooxypyruvate + NADH + H+ (R01513, EC 1.1.1.95). Catalysed by D-3-phosphoglycerate dehydrogenase / 2-oxoglutarate reductase: Pput_1368, Pput_3187, Pput_5062.
  D-Glyceraldehyde 3-phosphate <=> 3-Phospho-D-glycerate. D-Glyceraldehyde 3-phosphate + NADP+ + H2O <=> 3-Phospho-D-glycerate + NADPH + H+ (R01058, EC 1.2.1.9). Catalysed by glyceraldehyde-3-phosphate dehydrogenase (NADP+): Pput_2321.
  D-Fructose 6-phosphate <=> D-Erythrose 4-phosphate. D-Fructose 6-phosphate + Orthophosphate <=> Acetyl phosphate + D-Erythrose 4-phosphate + H2O (R00761, EC 4.1.2.22). Catalysed by xylulose-5-phosphate/fructose-6-phosphate phosphoketolase: Pput_2459.
  D-Ribose 5-phosphate <=> 5-Phospho-alpha-D-ribose 1-diphosphate. ATP + D-Ribose 5-phosphate <=> AMP + 5-Phospho-alpha-D-ribose 1-diphosphate (R01049, EC 2.7.6.1). Catalysed by ribose-phosphate pyrophosphokinase: Pput_0756, Pput_3009.
  N6-Hydroxy-L-lysine <=> N6-Acetyl-N6-hydroxy-L-lysine. Acetyl-CoA + N6-Hydroxy-L-lysine <=> CoA + N6-Acetyl-N6-hydroxy-L-lysine (R03168, EC 2.3.1.102). Catalysed by acetyl CoA:N6-hydroxylysine acetyl transferase: Pput_1682.
  L-Serine <=> O-Acetyl-L-serine. L-Serine + Acetyl-CoA <=> O-Acetyl-L-serine + CoA (R00586, EC 2.3.1.30). Catalysed by serine O-acetyltransferase: Pput_0243, Pput_0870, Pput_1149, Pput_2578.
  Hydrogen sulfide + O-Acetyl-L-serine <=> Acetate + L-Cysteine. O-Acetyl-L-serine + Hydrogen sulfide <=> L-Cysteine + Acetate (R00897, EC 2.5.1.47). Catalysed by cysteine synthase: Pput_1318.
  L-Serine <=> 5,10-Methylenetetrahydromethanopterin. L-Serine + 5,6,7,8-Tetrahydromethanopterin <=> 5,10-Methylenetetrahydromethanopterin + Glycine + H2O (R09099, EC 2.1.2.1). Catalysed by glycine hydroxymethyltransferase: Pput_0344, Pput_0702.
  2-Phospho-D-glycerate <=> 3-Phospho-D-glycerate (R01518, EC 5.4.2.12). Catalysed by 2,3-bisphosphoglycerate-independent phosphoglycerate mutase: Pput_4929.
  6-Phospho-D-gluconate <=> 6-Phospho-2-dehydro-D-gluconate. 6-Phospho-D-gluconate + NAD+ <=> 6-Phospho-2-dehydro-D-gluconate + NADH + H+ (R02032, EC 1.1.1.43). Catalysed by phosphogluconate 2-dehydrogenase: Pput_2382.
  6-Phospho-D-gluconate <=> 6-Phospho-2-dehydro-D-gluconate. 6-Phospho-D-gluconate + NADP+ <=> 6-Phospho-2-dehydro-D-gluconate + NADPH + H+ (R02034, EC 1.1.1.43). Catalysed by phosphogluconate 2-dehydrogenase: Pput_2382.
  alpha-D-Glucose 6-phosphate <=> beta-D-Fructose 6-phosphate (R02740, EC 5.3.1.9). Catalysed by glucose-6-phosphate isomerase: Pput_4566.
  Toluate <=> cis-1,2-Dihydroxy-4-methylcyclohexa-3,5-diene-1-carboxylate. Toluate + Oxygen + NADPH + H+ <=> cis-1,2-Dihydroxy-4-methylcyclohexa-3,5-diene-1-carboxylate + NADP+ (R05291, EC 1.14.12.-). Catalysed by benzoate/toluate 1,2-dioxygenase subunit alpha: Pput_2554; benzoate/toluate 1,2-dioxygenase subunit beta: Pput_2553; benzoate/toluate 1,2-dioxygenase reductase component: Pput_2552.
  cis-1,2-Dihydroxy-4-methylcyclohexa-3,5-diene-1-carboxylate <=> 4-Methylcatechol. cis-1,2-Dihydroxy-4-methylcyclohexa-3,5-diene-1-carboxylate + NADP+ <=> 4-Methylcatechol + CO2 + NADPH + H+ (R05293, EC 1.3.1.67). Catalysed by dihydroxycyclohexadiene carboxylate dehydrogenase: Pput_2551.
  Homogentisate <=> 4-Maleylacetoacetate. Homogentisate + Oxygen <=> 4-Maleylacetoacetate (R02519, EC 1.13.11.5). Catalysed by homogentisate 1,2-dioxygenase: Pput_4481.
  4-Maleylacetoacetate <=> 4-Fumarylacetoacetate (R03181, EC 5.2.1.2). Catalysed by maleylacetoacetate isomerase: Pput_4479.
  3-Fumarylpyruvate <=> Fumarate + Pyruvate. 3-Fumarylpyruvate + H2O <=> Fumarate + Pyruvate (R01085, EC 3.7.1.20). Catalysed by fumarylpyruvate hydrolase: Pput_4011.
  4-Hydroxybenzoate <=> Phenol. 4-Hydroxybenzoate <=> Phenol + CO2 (R01238, EC 4.1.1.61). Catalysed by flavin prenyltransferase: Pput_0587.
  3,4-Dihydroxybenzoate <=> 3-Carboxy-cis,cis-muconate. 3,4-Dihydroxybenzoate + Oxygen <=> 3-Carboxy-cis,cis-muconate (R01631, EC 1.13.11.3). Catalysed by protocatechuate 3,4-dioxygenase, alpha subunit: Pput_4517; protocatechuate 3,4-dioxygenase, beta subunit: Pput_4518.
  Formate <=> CO2. Formate + NAD+ <=> H+ + CO2 + NADH (R00519, EC 1.17.1.9). Catalysed by formate dehydrogenase major subunit: Pput_0522, Pput_0523, Pput_3552; formate dehydrogenase iron-sulfur subunit: Pput_0524, Pput_3553; formate dehydrogenase subunit delta: Pput_3551; formate dehydrogenase subunit gamma: Pput_0525, Pput_3554.
  4-Hydroxybenzoate <=> 3,4-Dihydroxybenzoate. 4-Hydroxybenzoate + Oxygen + NADPH + H+ <=> 3,4-Dihydroxybenzoate + NADP+ + H2O (R01298, EC 1.14.13.2). Catalysed by p-hydroxybenzoate 3-monooxygenase: Pput_2237.
  4-Hydroxybenzoate <=> 4-Hydroxybenzoyl-CoA. 4-Hydroxybenzoyl-CoA + H2O <=> 4-Hydroxybenzoate + CoA (R01301, EC 3.1.2.23). Catalysed by 4-hydroxybenzoyl-CoA thioesterase: Pput_1247.
  2,3-Dihydroxybenzoate <=> 3-Carboxy-2-hydroxymuconate semialdehyde. 2,3-Dihydroxybenzoate + Oxygen <=> 3-Carboxy-2-hydroxymuconate semialdehyde (R01507, EC 1.13.11.14). Catalysed by 2,3-dihydroxy-p-cumate/2,3-dihydroxybenzoate 3,4-dioxygenase: Pput_2896.
  Benzoate <=> (1R,6S)-1,6-Dihydroxycyclohexa-2,4-diene-1-carboxylate. Benzoate + NADPH + H+ + Oxygen <=> (1R,6S)-1,6-Dihydroxycyclohexa-2,4-diene-1-carboxylate + NADP+ (R05622, EC 1.14.12.10). Catalysed by benzoate/toluate 1,2-dioxygenase subunit alpha: Pput_2554; benzoate/toluate 1,2-dioxygenase subunit beta: Pput_2553; benzoate/toluate 1,2-dioxygenase reductase component: Pput_2552.
  Methylamine <=> Formaldehyde. Methylamine + H2O + 2 Amicyanin <=> Formaldehyde + Ammonia + 2 Reduced amicyanin + 2 H+ (R00606, EC 1.4.9.1). Catalysed by quinohemoprotein amine dehydrogenase: Pput_2307.
  Formaldehyde <=> Formate. Formaldehyde + NAD+ + H2O <=> Formate + NADH + H+ (R00604, EC 1.2.1.46). Catalysed by glutathione-independent formaldehyde dehydrogenase: Pput_0350.
  S-(Hydroxymethyl)glutathione <=> S-Formylglutathione. S-(Hydroxymethyl)glutathione + NAD+ <=> S-Formylglutathione + NADH + H+ (R06983, EC 1.1.1.284). Catalysed by S-(hydroxymethyl)glutathione dehydrogenase / alcohol dehydrogenase: Pput_4161.
  S-Formylglutathione <=> Formate. S-Formylglutathione + H2O <=> Formate + Glutathione (R00527, EC 3.1.2.12). Catalysed by S-formylglutathione hydrolase: Pput_4160.
  D-Gluconic acid <=> 6-Phospho-D-gluconate. ATP + D-Gluconic acid <=> ADP + 6-Phospho-D-gluconate (R01737, EC 2.7.1.12). Catalysed by gluconokinase: Pput_2346.
  D-Gluconic acid <=> 2-Keto-D-gluconic acid. D-Gluconic acid + NADP+ <=> 2-Keto-D-gluconic acid + NADPH + H+ (R01739, EC 1.1.1.215). Catalysed by glyoxylate/hydroxypyruvate/2-ketogluconate reductase: Pput_4462.
  2-Keto-D-gluconic acid <=> 6-Phospho-2-dehydro-D-gluconate. ATP + 2-Keto-D-gluconic acid <=> ADP + 6-Phospho-2-dehydro-D-gluconate (R02658, EC 2.7.1.13). Catalysed by dehydrogluconokinase: Pput_2380.
  D-Gluconic acid <=> 2-Keto-D-gluconic acid. D-Gluconic acid + FAD <=> 2-Keto-D-gluconic acid + FADH2 (R01741, EC 1.1.99.3). Catalysed by gluconate 2-dehydrogenase alpha chain: Pput_2376; gluconate 2-dehydrogenase gamma chain: Pput_2375.
  L-Aspartate 4-semialdehyde <=> (2S,4S)-4-Hydroxy-2,3,4,5-tetrahydrodipicolinate. L-Aspartate 4-semialdehyde + Pyruvate <=> (2S,4S)-4-Hydroxy-2,3,4,5-tetrahydrodipicolinate + H2O (R10147, EC 4.3.3.7). Catalysed by 4-hydroxy-tetrahydrodipicolinate synthase: Pput_1267, Pput_2140, Pput_3706, Pput_5282.
  3-Hydroxypimeloyl-CoA <=> 3-Oxopimeloyl-CoA. 3-Hydroxypimeloyl-CoA + NAD+ <=> 3-Oxopimeloyl-CoA + NADH + H+ (R05305, EC 1.1.1.35). Catalysed by 3-hydroxyacyl-CoA dehydrogenase / enoyl-CoA hydratase / 3-hydroxybutyryl-CoA epimerase / enoyl-CoA isomerase: Pput_3606.
  3-Oxopimeloyl-CoA <=> Glutaryl-CoA. 3-Oxopimeloyl-CoA + CoA <=> Glutaryl-CoA + Acetyl-CoA (R05586, EC 2.3.1.16). Catalysed by acetyl-CoA acyltransferase: Pput_3605.
  Xanthine <=> Urate. Xanthine + NAD+ + H2O <=> Urate + NADH + H+ (R02103, EC 1.17.1.4). Catalysed by xanthine dehydrogenase YagR molybdenum-binding subunit: Pput_2433; xanthine dehydrogenase YagS FAD-binding subunit: Pput_2434; xanthine dehydrogenase small subunit: Pput_1590; xanthine dehydrogenase large subunit: Pput_1589; xanthine dehydrogenase YagT iron-sulfur-binding subunit: Pput_2435.
  5-Hydroxyisourate <=> 5-Hydroxy-2-oxo-4-ureido-2,5-dihydro-1H-imidazole-5-carboxylate. 5-Hydroxyisourate + H2O <=> 5-Hydroxy-2-oxo-4-ureido-2,5-dihydro-1H-imidazole-5-carboxylate (R06601, EC 3.5.2.17). Catalysed by 5-hydroxyisourate hydrolase: Pput_1583.
  (S)-Allantoin <=> Allantoate. (S)-Allantoin + H2O <=> Allantoate (R02425, EC 3.5.2.5). Catalysed by allantoinase: Pput_1582.
  Urea <=> HCO3- + Ammonia. Urea + 2 H2O <=> HCO3- + 2 Ammonia (R13420, EC 3.5.1.5). Catalysed by urease subunit alpha: Pput_2844; urease subunit beta: Pput_2845; urease subunit gamma: Pput_2846.
  Ammonia <=> L-Glutamine. ATP + L-Glutamate + Ammonia <=> ADP + Orthophosphate + L-Glutamine (R00253, EC 6.3.1.2). Catalysed by glutamine synthetase: Pput_1342, Pput_1455, Pput_2566, Pput_3559, Pput_4920, Pput_5090, Pput_5091, Pput_5208.
  (S)-Ureidoglycine <=> (S)-Ureidoglycolate. (S)-Ureidoglycine + H2O <=> (S)-Ureidoglycolate + Ammonia (R05554, EC 3.5.3.26). Catalysed by (S)-ureidoglycine aminohydrolase: Pput_2243.
  (S)-Allantoin <=> (R)(-)-Allantoin (R03925, EC 5.1.99.3). Catalysed by allantoin racemase: Pput_1557.
  Acrylic acid <=> Acrylamide. Acrylic acid + Ammonia <=> Acrylamide + H2O (R05551, EC 3.5.1.4). Catalysed by amidase: Pput_2141, Pput_2609, Pput_2727, Pput_2760.
  Acrylamide <=> Acrylonitrile. Acrylamide <=> Acrylonitrile + H2O (R05379, EC 4.2.1.84). Catalysed by nitrile hydratase subunit alpha: Pput_2728; nitrile hydratase subunit beta: Pput_2729.
  3'-Phosphoadenylyl sulfate <=> Adenylyl sulfate. 3'-Phosphoadenylyl sulfate + H2O <=> Adenylyl sulfate + Orthophosphate (R00508, EC 3.1.3.7). Catalysed by 3'(2'), 5'-bisphosphate nucleotidase: Pput_0276.
  O-Succinyl-L-homoserine + Hydrogen sulfide <=> L-Homocysteine + Succinate (R01288, EC 2.5.1.48, 2.5.1.-). Catalysed by cystathionine gamma-synthase: Pput_0693; O-succinylhomoserine sulfhydrylase: Pput_3760.
  Hydrogen sulfide <=> Polysulfide. n Hydrogen sulfide + n Quinone <=> Polysulfide + n Hydroquinone (R10152, EC 1.8.5.4). Catalysed by sulfide:quinone oxidoreductase: Pput_0069.
  3-Oxoadipate <=> 3-Oxoadipyl-CoA. Succinyl-CoA + 3-Oxoadipate <=> Succinate + 3-Oxoadipyl-CoA (R02990, EC 2.8.3.6). Catalysed by 3-oxoadipate CoA-transferase, alpha subunit: Pput_1871, Pput_5289; 3-oxoadipate CoA-transferase, beta subunit: Pput_1870, Pput_5290.
  Thiosulfate <=> Sulfite. Thiosulfate + Cyanide ion <=> Sulfite + Thiocyanate (R01931, EC 2.8.1.1). Catalysed by thiosulfate/3-mercaptopyruvate sulfurtransferase: Pput_4783, Pput_4992; thiosulfate sulfurtransferase: Pput_0432.
  Parapyruvate <=> Pyruvate. Parapyruvate <=> 2 Pyruvate (R00008, EC 4.1.3.17). Catalysed by 4-hydroxy-4-methyl-2-oxoglutarate aldolase: Pput_1361, Pput_3204.
  Carbamoyl phosphate <=> Ammonia + CO2. ATP + Ammonia + HCO3- <=> ADP + Carbamoyl phosphate + H2O (R00150, EC 2.7.2.2). Catalysed by carbamate kinase: Pput_1036.
  D-Glucose 1-phosphate <=> UDP-glucose. UTP + D-Glucose 1-phosphate <=> Diphosphate + UDP-glucose (R00289, EC 2.7.7.9). Catalysed by UTP--glucose-1-phosphate uridylyltransferase: Pput_1949.
  UDP-glucose <=> UDP-glucuronate. UDP-glucose + H2O + 2 NAD+ <=> UDP-glucuronate + 2 NADH + 2 H+ (R00286, EC 1.1.1.22). Catalysed by UDPglucose 6-dehydrogenase: Pput_2766.
  4-Carboxy-4-hydroxy-2-oxoadipate <=> Pyruvate + Oxaloacetate. 4-Carboxy-4-hydroxy-2-oxoadipate <=> Oxaloacetate + Pyruvate (R00350, EC 4.1.3.17). Catalysed by 4-hydroxy-4-methyl-2-oxoglutarate aldolase: Pput_1361, Pput_3204.
  O-Phospho-L-serine <=> L-Serine. O-Phospho-L-serine + H2O <=> L-Serine + Orthophosphate (R00582, EC 3.1.3.3). Catalysed by phosphoserine phosphatase: Pput_4785.
  (R)-Lactate <=> Pyruvate. (R)-Lactate + NAD+ <=> Pyruvate + NADH + H+ (R00704, EC 1.1.1.28). Catalysed by D-lactate dehydrogenase: Pput_4068.
  Ethanol <=> Acetaldehyde. Ethanol + NADP+ <=> Acetaldehyde + NADPH + H+ (R00746, EC 1.1.1.2). Catalysed by alcohol dehydrogenase (NADP+): Pput_3269.
